# Metabolic pathways - Bacillus sp. PGP15 (part 1 of 3)
KEGG pathway bapp01100
Organism: Bacillus sp. PGP15 (Prokaryotes > Bacteria > Bacilli > Bacillus)
Genes are placed on KEGG's reference pathway by orthology. The organism may not use every step.
Only part of this genome's gene assignments is listed here.
Class: Pathway map

## De novo purine biosynthesis, PRPP + glutamine => IMP (module M00048, complete in this genome)
Step 1: 5-Phospho-alpha-D-ribose 1-diphosphate + L-Glutamine <=> 5-Phosphoribosylamine. 5-Phosphoribosylamine + Diphosphate + L-Glutamate <=> L-Glutamine + 5-Phospho-alpha-D-ribose 1-diphosphate + H2O (R01072, EC 2.4.2.14). Catalysed by amidophosphoribosyltransferase: purF (MU858_01710).
Step 2: 5-Phosphoribosylamine <=> 5'-Phosphoribosylglycinamide. Reaction R04144.
Step 3: 5'-Phosphoribosylglycinamide <=> 5'-Phosphoribosyl-N-formylglycinamide. Reaction R04325 or R06974.
Step 4: 5'-Phosphoribosyl-N-formylglycinamide <=> 2-(Formamido)-N1-(5'-phosphoribosyl)acetamidine. ATP + 5'-Phosphoribosyl-N-formylglycinamide + L-Glutamine + H2O <=> ADP + Orthophosphate + 2-(Formamido)-N1-(5'-phosphoribosyl)acetamidine + L-Glutamate (R04463, EC 6.3.5.3). Catalysed by phosphoribosylformylglycinamidine synthase subunit PurS: purS (MU858_01695); phosphoribosylformylglycinamidine synthase subunit PurQ / glutaminase: purQ (MU858_01700); phosphoribosylformylglycinamidine synthase subunit PurL: purL (MU858_01705).
Step 5: 2-(Formamido)-N1-(5'-phosphoribosyl)acetamidine <=> Aminoimidazole ribotide. ATP + 2-(Formamido)-N1-(5'-phosphoribosyl)acetamidine <=> ADP + Orthophosphate + Aminoimidazole ribotide (R04208, EC 6.3.3.1). Catalysed by phosphoribosylformylglycinamidine cyclo-ligase: purM (MU858_01715).
Step 6: Aminoimidazole ribotide <=> 5-Carboxyamino-1-(5-phospho-D-ribosyl)imidazole. ATP + Aminoimidazole ribotide + HCO3- <=> ADP + Orthophosphate + 5-Carboxyamino-1-(5-phospho-D-ribosyl)imidazole (R07404, EC 6.3.4.18). Catalysed by 5-(carboxyamino)imidazole ribonucleotide synthase: purK (MU858_01680).
Step 7: 5-Carboxyamino-1-(5-phospho-D-ribosyl)imidazole <=> 1-(5-Phospho-D-ribosyl)-5-amino-4-imidazolecarboxylate. Reaction R07405.
Step 8: 1-(5-Phospho-D-ribosyl)-5-amino-4-imidazolecarboxylate <=> 1-(5'-Phosphoribosyl)-5-amino-4-(N-succinocarboxamide)-imidazole. Reaction R04591.
Step 9: 1-(5'-Phosphoribosyl)-5-amino-4-(N-succinocarboxamide)-imidazole <=> 1-(5'-Phosphoribosyl)-5-amino-4-imidazolecarboxamide. 1-(5'-Phosphoribosyl)-5-amino-4-(N-succinocarboxamide)-imidazole <=> Fumarate + 1-(5'-Phosphoribosyl)-5-amino-4-imidazolecarboxamide (R04559, EC 4.3.2.2). Catalysed by adenylosuccinate lyase: purB (MU858_01685).
Step 10: 1-(5'-Phosphoribosyl)-5-amino-4-imidazolecarboxamide <=> 1-(5'-Phosphoribosyl)-5-formamido-4-imidazolecarboxamide. 10-Formyltetrahydrofolate + 1-(5'-Phosphoribosyl)-5-amino-4-imidazolecarboxamide <=> Tetrahydrofolate + 1-(5'-Phosphoribosyl)-5-formamido-4-imidazolecarboxamide (R04560, EC 2.1.2.3). Catalysed by phosphoribosylaminoimidazolecarboxamide formyltransferase / IMP cyclohydrolase: purH (MU858_01725).
Step 11: 1-(5'-Phosphoribosyl)-5-formamido-4-imidazolecarboxamide <=> IMP. IMP + H2O <=> 1-(5'-Phosphoribosyl)-5-formamido-4-imidazolecarboxamide (R01127, EC 3.5.4.10). Catalysed by phosphoribosylaminoimidazolecarboxamide formyltransferase / IMP cyclohydrolase: purH.

## Histidine biosynthesis, PRPP => histidine (module M00026, complete in this genome)
Step 1: 5-Phospho-alpha-D-ribose 1-diphosphate <=> 1-(5-Phospho-D-ribosyl)-ATP. 1-(5-Phospho-D-ribosyl)-ATP + Diphosphate <=> ATP + 5-Phospho-alpha-D-ribose 1-diphosphate (R01071, EC 2.4.2.17). Catalysed by ATP phosphoribosyltransferase regulatory subunit: hisZ (MU858_07045).
Step 2: 1-(5-Phospho-D-ribosyl)-ATP <=> Phosphoribosyl-AMP. 1-(5-Phospho-D-ribosyl)-ATP + H2O <=> Phosphoribosyl-AMP + Diphosphate (R04035, EC 3.6.1.31). Catalysed by phosphoribosyl-ATP pyrophosphohydrolase: hisI (MU858_07085).
Step 3: Phosphoribosyl-AMP <=> 5-(5-Phospho-D-ribosylaminoformimino)-1-(5-phosphoribosyl)-imidazole-4-carboxamide. Reaction R04037.
Step 4: 5-(5-Phospho-D-ribosylaminoformimino)-1-(5-phosphoribosyl)-imidazole-4-carboxamide <=> N-(5'-Phospho-D-1'-ribulosylformimino)-5-amino-1-(5''-phospho-D-ribosyl)-4-imidazolecarboxamide. Reaction R04640.
Step 5: N-(5'-Phospho-D-1'-ribulosylformimino)-5-amino-1-(5''-phospho-D-ribosyl)-4-imidazolecarboxamide <=> D-erythro-1-(Imidazol-4-yl)glycerol 3-phosphate. Reaction R04558.
Step 6: D-erythro-1-(Imidazol-4-yl)glycerol 3-phosphate <=> 3-(Imidazol-4-yl)-2-oxopropyl phosphate. Reaction R03457.
Step 7: 3-(Imidazol-4-yl)-2-oxopropyl phosphate <=> L-Histidinol phosphate. L-Histidinol phosphate + 2-Oxoglutarate <=> 3-(Imidazol-4-yl)-2-oxopropyl phosphate + L-Glutamate (R03243, EC 2.6.1.9). Catalysed by histidinol-phosphate aminotransferase: hisC (MU858_07620), hisC (MU858_14535).
Step 8: L-Histidinol phosphate <=> L-Histidinol. Reaction R03013.
Step 9: L-Histidinol <=> L-Histidinal. L-Histidinol + NAD+ <=> L-Histidinal + NADH + H+ (R03012, EC 1.1.1.23). Catalysed by histidinol dehydrogenase: hisD (MU858_07055).
Step 10: L-Histidinal <=> L-Histidine. L-Histidinal + H2O + NAD+ <=> L-Histidine + NADH + H+ (R01163, EC 1.1.1.23). Catalysed by histidinol dehydrogenase: hisD.

## Pyrimidine ribonucleotide biosynthesis, UMP => UDP/UTP,CDP/CTP (module M00052, complete in this genome)
Step 1: UMP <=> UDP. ATP + UMP <=> ADP + UDP (R00158, EC 2.7.4.22). Catalysed by uridylate kinase: pyrH (MU858_08755), pyrH (MU858_19180).
Step 2: UDP <=> UTP. ATP + UDP <=> ADP + UTP (R00156, EC 2.7.4.6). Catalysed by nucleoside-diphosphate kinase: ndk (MU858_07605).
Step 3: UTP <=> CTP. ATP + UTP + Ammonia <=> ADP + Orthophosphate + CTP (R00571, EC 6.3.4.2). Catalysed by CTP synthase: pyrG (MU858_26975). Alternatively: ATP + UTP + L-Glutamine + H2O <=> ADP + Orthophosphate + CTP + L-Glutamate (R00573, EC 6.3.4.2). Catalysed by CTP synthase: pyrG.
Step 4: CTP <=> CDP. ATP + CDP <=> ADP + CTP (R00570, EC 2.7.4.6). Catalysed by nucleoside-diphosphate kinase: ndk.

## Pimeloyl-ACP biosynthesis, BioC-BioH pathway, malonyl-ACP => pimeloyl-ACP (module M00572, complete in this genome)
Step 1: Malonyl-[acyl-carrier protein] <=> Malonyl-[acp] methyl ester. S-Adenosyl-L-methionine + Malonyl-[acyl-carrier protein] <=> S-Adenosyl-L-homocysteine + Malonyl-[acp] methyl ester (R09543, EC 2.1.1.197). Catalysed by malonyl-CoA O-methyltransferase: bioC (MU858_20680).
Step 2: Malonyl-[acp] methyl ester <=> 3-Ketoglutaryl-[acp] methyl ester. Malonyl-[acp] methyl ester + Malonyl-[acyl-carrier protein] <=> 3-Ketoglutaryl-[acp] methyl ester + CO2 + Acyl-carrier protein (R10115, EC 2.3.1.179). Catalysed by 3-oxoacyl-[acyl-carrier-protein] synthase II: fabF (MU858_05970).
Step 3: 3-Ketoglutaryl-[acp] methyl ester <=> 3-Hydroxyglutaryl-[acp] methyl ester. Reaction R10116.
Step 4: 3-Hydroxyglutaryl-[acp] methyl ester <=> Enoylglutaryl-[acp] methyl ester. Reaction R10117.
Step 5: Enoylglutaryl-[acp] methyl ester <=> Glutaryl-[acp] methyl ester. Enoylglutaryl-[acp] methyl ester + NADPH + H+ <=> Glutaryl-[acp] methyl ester + NADP+ (R10118, EC 1.3.1.10). Catalysed by enoyl-[acyl-carrier protein] reductase I: fabI (MU858_06175).
Step 6: Glutaryl-[acp] methyl ester <=> 3-Ketopimeloyl-[acp] methyl ester. Glutaryl-[acp] methyl ester + Malonyl-[acyl-carrier protein] <=> 3-Ketopimeloyl-[acp] methyl ester + CO2 + Acyl-carrier protein (R10119, EC 2.3.1.179). Catalysed by 3-oxoacyl-[acyl-carrier-protein] synthase II: fabF.
Step 7: 3-Ketopimeloyl-[acp] methyl ester <=> 3-Hydroxypimeloyl-[acp] methyl ester. Reaction R10120.
Step 8: 3-Hydroxypimeloyl-[acp] methyl ester <=> Enoylpimeloyl-[acp] methyl ester. Reaction R10121.
Step 9: Enoylpimeloyl-[acp] methyl ester <=> Pimeloyl-[acyl-carrier protein] methyl ester. Enoylpimeloyl-[acp] methyl ester + NADPH + H+ <=> Pimeloyl-[acyl-carrier protein] methyl ester + NADP+ (R10122, EC 1.3.1.10). Catalysed by enoyl-[acyl-carrier protein] reductase I: fabI.
Step 10: Pimeloyl-[acyl-carrier protein] methyl ester <=> Pimeloyl-[acyl-carrier protein]. Reaction R09725.

## Citrate cycle, first carbon oxidation, oxaloacetate => 2-oxoglutarate (module M00010, complete in this genome)
Step 1: Oxaloacetate + Acetyl-CoA <=> Citrate. Citrate + CoA <=> Acetyl-CoA + H2O + Oxaloacetate (R00351, EC 2.3.3.5). Catalysed by 2-methylcitrate synthase: citZ (MU858_23365).
Step 2: Citrate <=> Isocitrate. Reaction R01325 then R01900 or R01324.
Step 3: Isocitrate <=> 2-Oxoglutarate. Isocitrate + NADP+ <=> Oxalosuccinate + NADPH + H+ (R01899, EC 1.1.1.42). Catalysed by isocitrate dehydrogenase: icd (MU858_23360). Then: Oxalosuccinate <=> 2-Oxoglutarate + CO2 (R00268, EC 1.1.1.42). Catalysed by isocitrate dehydrogenase: icd. Alternatively: Isocitrate + NADP+ <=> 2-Oxoglutarate + CO2 + NADPH + H+ (R00267, EC 1.1.1.42). Catalysed by isocitrate dehydrogenase: icd.

## Citrate cycle, second carbon oxidation, 2-oxoglutarate => oxaloacetate (module M00011, complete in this genome)
Step 1: 2-Oxoglutarate + Enzyme N6-(lipoyl)lysine => [Dihydrolipoyllysine-residue succinyltransferase] S-succinyldihydrolipoyllysine. 2-Oxoglutarate + Thiamin diphosphate <=> 3-Carboxy-1-hydroxypropyl-ThPP + CO2 (R00621, EC 1.2.4.2). Catalysed by 2-oxoglutarate dehydrogenase E1 component: odhA (MU858_06360). Then: 3-Carboxy-1-hydroxypropyl-ThPP + Enzyme N6-(lipoyl)lysine <=> [Dihydrolipoyllysine-residue succinyltransferase] S-succinyldihydrolipoyllysine + Thiamin diphosphate (R03316, EC 1.2.4.2). Catalysed by 2-oxoglutarate dehydrogenase E1 component: odhA. Alternatively: 2-Oxoglutarate + Enzyme N6-(lipoyl)lysine <=> [Dihydrolipoyllysine-residue succinyltransferase] S-succinyldihydrolipoyllysine + CO2 (R01700, EC 1.2.4.2). Catalysed by 2-oxoglutarate dehydrogenase E1 component: odhA.
Step 2: [Dihydrolipoyllysine-residue succinyltransferase] S-succinyldihydrolipoyllysine => Succinyl-CoA + Enzyme N6-(dihydrolipoyl)lysine. Succinyl-CoA + Enzyme N6-(dihydrolipoyl)lysine <=> CoA + [Dihydrolipoyllysine-residue succinyltransferase] S-succinyldihydrolipoyllysine (R02570, EC 2.3.1.61). Catalysed by 2-oxoglutarate dehydrogenase E2 component (dihydrolipoamide succinyltransferase): odhB (MU858_06355).
Step 3: Enzyme N6-(dihydrolipoyl)lysine <=> Enzyme N6-(lipoyl)lysine. Enzyme N6-(dihydrolipoyl)lysine + NAD+ <=> Enzyme N6-(lipoyl)lysine + NADH + H+ (R07618, EC 1.8.1.4). Catalysed by dihydrolipoyl dehydrogenase: lpdA (MU858_13385), lpdA (MU858_19905), lpdA (MU858_20900).
Step 4: Succinyl-CoA <=> Succinate. ATP + Succinate + CoA <=> ADP + Orthophosphate + Succinyl-CoA (R00405, EC 6.2.1.5). Catalysed by succinyl-CoA synthetase alpha subunit: sucD (MU858_19230); succinyl-CoA synthetase beta subunit: sucC (MU858_19235).
Step 5: Succinate <=> Fumarate. Quinone + Succinate <=> Hydroquinone + Fumarate (R02164, EC 1.3.5.1). Catalysed by succinate dehydrogenase iron-sulfur subunit: sdhB (MU858_22975).
Step 6: Fumarate <=> (S)-Malate. (S)-Malate <=> Fumarate + H2O (R01082, EC 4.2.1.2). Catalysed by fumarate hydratase, class II: fumC (MU858_08630).
Step 7: (S)-Malate <=> Oxaloacetate. Reaction R00342 or R00361.

## Gluconeogenesis, oxaloacetate => fructose-6P (module M00003, complete in this genome)
Step 1: Oxaloacetate <=> Phosphoenolpyruvate. Reaction R00431 or R00726 or R00341.
Step 2: Phosphoenolpyruvate <=> 2-Phospho-D-glycerate. Reaction R00658.
Step 3: 2-Phospho-D-glycerate <=> 3-Phospho-D-glycerate. Reaction R01518.
Step 4: 3-Phospho-D-glycerate <=> 3-Phospho-D-glyceroyl phosphate. Reaction R01512.
Step 5: 3-Phospho-D-glyceroyl phosphate <=> D-Glyceraldehyde 3-phosphate. D-Glyceraldehyde 3-phosphate + Orthophosphate + NAD+ <=> 3-Phospho-D-glyceroyl phosphate + NADH + H+ (R01061, EC 1.2.1.12, 1.2.1.59). Catalysed by glyceraldehyde 3-phosphate dehydrogenase (phosphorylating): gap (MU858_25940); glyceraldehyde-3-phosphate dehydrogenase (NAD(P)+) (phosphorylating): MU858_23310. Alternatively: D-Glyceraldehyde 3-phosphate + Orthophosphate + NADP+ <=> 3-Phospho-D-glyceroyl phosphate + NADPH + H+ (R01063, EC 1.2.1.59). Catalysed by glyceraldehyde-3-phosphate dehydrogenase (NAD(P)+) (phosphorylating): MU858_23310.
Step 6: D-Glyceraldehyde 3-phosphate <=> Glycerone phosphate (R01015, EC 5.3.1.1). Catalysed by triosephosphate isomerase (TIM): tpiA (MU858_25930).
Step 7: Glycerone phosphate + D-Glyceraldehyde 3-phosphate <=> D-Fructose 1,6-bisphosphate. Reaction R01068.
Step 8: D-Fructose 1,6-bisphosphate <=> D-Fructose 6-phosphate. D-Fructose 1,6-bisphosphate + H2O <=> D-Fructose 6-phosphate + Orthophosphate (R00762, EC 3.1.3.11). Catalysed by fructose-1,6-bisphosphatase II: glpX (MU858_25260), glpX (MU858_26950).

## UDP-MurNAc biosynthesis, Fru-6P => UDP-MurNAc (module M00995, complete in this genome)
Step 1: D-Fructose 6-phosphate <=> D-Glucosamine 6-phosphate. L-Glutamine + D-Fructose 6-phosphate <=> L-Glutamate + D-Glucosamine 6-phosphate (R00768, EC 2.6.1.16). Catalysed by glutamine---fructose-6-phosphate transaminase (isomerizing): glmS (MU858_00970).
Step 2: D-Glucosamine 6-phosphate <=> alpha-D-Glucosamine 1-phosphate. Reaction R02060.
Step 3: alpha-D-Glucosamine 1-phosphate <=> N-Acetyl-alpha-D-glucosamine 1-phosphate. Acetyl-CoA + alpha-D-Glucosamine 1-phosphate <=> CoA + N-Acetyl-alpha-D-glucosamine 1-phosphate (R05332, EC 2.3.1.157). Catalysed by bifunctional UDP-N-acetylglucosamine pyrophosphorylase / glucosamine-1-phosphate N-acetyltransferase: glmU (MU858_00280).
Step 4: N-Acetyl-alpha-D-glucosamine 1-phosphate <=> UDP-N-acetyl-alpha-D-glucosamine. UTP + N-Acetyl-alpha-D-glucosamine 1-phosphate <=> Diphosphate + UDP-N-acetyl-alpha-D-glucosamine (R00416, EC 2.7.7.23). Catalysed by bifunctional UDP-N-acetylglucosamine pyrophosphorylase / glucosamine-1-phosphate N-acetyltransferase: glmU.
Step 5: UDP-N-acetyl-alpha-D-glucosamine <=> UDP-N-acetyl-3-(1-carboxyvinyl)-D-glucosamine. Phosphoenolpyruvate + UDP-N-acetyl-alpha-D-glucosamine <=> UDP-N-acetyl-3-(1-carboxyvinyl)-D-glucosamine + Orthophosphate (R00660, EC 2.5.1.7). Catalysed by UDP-N-acetylglucosamine 1-carboxyvinyltransferase: murA (MU858_26710), murA (MU858_26955).
Step 6: UDP-N-acetyl-3-(1-carboxyvinyl)-D-glucosamine <=> UDP-N-acetylmuramate. Reaction R03191 or R03192.

## PreQ1 biosynthesis, GTP => 7-Aminomethyl-7-deazaguanine (module M00988, complete in this genome)
Step 1: GTP <=> Formamidopyrimidine nucleoside triphosphate. Reaction R00428.
Step 2: Formamidopyrimidine nucleoside triphosphate <=> 2,5-Diaminopyrimidine nucleoside triphosphate. Reaction R05046.
Step 3: 2,5-Diaminopyrimidine nucleoside triphosphate <=> 2,5-Diamino-6-(5'-triphosphoryl-3',4'-trihydroxy-2'-oxopentyl)-amino-4-oxopyrimidine. Reaction R05048.
Step 4: 2,5-Diamino-6-(5'-triphosphoryl-3',4'-trihydroxy-2'-oxopentyl)-amino-4-oxopyrimidine <=> 7,8-Dihydroneopterin 3'-triphosphate. Reaction R04639.
Step 5: 7,8-Dihydroneopterin 3'-triphosphate <=> 6-Carboxy-5,6,7,8-tetrahydropterin. 7,8-Dihydroneopterin 3'-triphosphate + H2O <=> 6-Carboxy-5,6,7,8-tetrahydropterin + Acetaldehyde + Triphosphate (R09959, EC 4.1.2.50). Catalysed by 6-pyruvoyltetrahydropterin/6-carboxytetrahydropterin synthase: queD (MU858_06735).
Step 6: 6-Carboxy-5,6,7,8-tetrahydropterin <=> 7-Carboxy-7-carbaguanine. 6-Carboxy-5,6,7,8-tetrahydropterin <=> 7-Carboxy-7-carbaguanine + Ammonia (R10002, EC 4.3.99.3). Catalysed by 7-carboxy-7-deazaguanine synthase: queE (MU858_06740).
Step 7: 7-Carboxy-7-carbaguanine <=> 7-Cyano-7-carbaguanine. 2 ATP + Ammonia + 7-Carboxy-7-carbaguanine <=> 2 AMP + 2 Diphosphate + 7-Cyano-7-carbaguanine (R09978, EC 6.3.4.20). Catalysed by 7-cyano-7-deazaguanine synthase: queC (MU858_06730).
Step 8: 7-Cyano-7-carbaguanine <=> 7-Aminomethyl-7-carbaguanine. 7-Aminomethyl-7-carbaguanine + 2 NADP+ <=> 7-Cyano-7-carbaguanine + 2 NADPH + 2 H+ (R07605, EC 1.7.1.13). Catalysed by 7-cyano-7-deazaguanine reductase: queF (MU858_06745).

## Pentose phosphate pathway, non-oxidative phase, fructose-6P => ribose-5P (module M00007, complete in this genome)
Step 1: D-Fructose 6-phosphate + D-Glyceraldehyde 3-phosphate <=> D-Erythrose 4-phosphate + D-Xylulose 5-phosphate (R01067, EC 2.2.1.1). Catalysed by transketolase: tkt (MU858_18445).
Step 2: D-Erythrose 4-phosphate + D-Fructose 6-phosphate <=> Sedoheptulose 7-phosphate + D-Glyceraldehyde 3-phosphate. Reaction R08575.
Step 3: Sedoheptulose 7-phosphate + D-Glyceraldehyde 3-phosphate <=> D-Ribose 5-phosphate + D-Xylulose 5-phosphate (R01641, EC 2.2.1.1). Catalysed by transketolase: tkt.
Step 4: D-Xylulose 5-phosphate <=> D-Ribulose 5-phosphate. Reaction R01529.
Step 5: D-Ribulose 5-phosphate <=> D-Ribose 5-phosphate. D-Ribose 5-phosphate <=> D-Ribulose 5-phosphate (R01056, EC 5.3.1.6). Catalysed by ribose 5-phosphate isomerase A: rpiA (MU858_13290).

## Arginine biosynthesis, ornithine => arginine (module M00844, complete in this genome)
Step 1: Carbamoyl phosphate + L-Ornithine <=> L-Citrulline. Carbamoyl phosphate + L-Ornithine <=> Orthophosphate + L-Citrulline (R01398, EC 2.1.3.3). Catalysed by ornithine carbamoyltransferase: argF (MU858_02095), argF (MU858_20750).
Step 2: L-Citrulline + L-Aspartate <=> N-(L-Arginino)succinate. ATP + L-Citrulline + L-Aspartate <=> AMP + Diphosphate + N-(L-Arginino)succinate (R01954, EC 6.3.4.5). Catalysed by argininosuccinate synthase: argG (MU858_23560).
Step 3: N-(L-Arginino)succinate <=> L-Arginine + Fumarate. N-(L-Arginino)succinate <=> Fumarate + L-Arginine (R01086, EC 4.3.2.1). Catalysed by argininosuccinate lyase: argH (MU858_17790), argH (MU858_23555).

## Cysteine biosynthesis, serine => cysteine (module M00021, complete in this genome)
Step 1: L-Serine <=> O-Acetyl-L-serine. L-Serine + Acetyl-CoA <=> O-Acetyl-L-serine + CoA (R00586, EC 2.3.1.30). Catalysed by serine O-acetyltransferase: cysE (MU858_00560).
Step 2: O-Acetyl-L-serine + Hydrogen sulfide <=> L-Cysteine. O-Acetyl-L-serine + Hydrogen sulfide <=> L-Cysteine + Acetate (R00897, EC 2.5.1.47). Catalysed by cysteine synthase: cysK (MU858_00385), cysK (MU858_08880).

## Adenine ribonucleotide biosynthesis, IMP => ADP,ATP (module M00049, complete in this genome)
Step 1: IMP <=> N6-(1,2-Dicarboxyethyl)-AMP. Reaction R01135.
Step 2: N6-(1,2-Dicarboxyethyl)-AMP <=> AMP. N6-(1,2-Dicarboxyethyl)-AMP <=> Fumarate + AMP (R01083, EC 4.3.2.2). Catalysed by adenylosuccinate lyase: purB.
Step 3: AMP => ADP. Reaction R00127 or R00333.
Step 4: ADP <=> ATP. ATP + NDP <=> ADP + Nucleoside triphosphate (R00331, EC 2.7.4.6). Catalysed by nucleoside-diphosphate kinase: ndk.

## Phosphate acetyltransferase-acetate kinase pathway, acetyl-CoA => acetate (module M00579, complete in this genome)
Step 1: Acetyl-CoA <=> Acetyl phosphate. Acetyl-CoA + Orthophosphate <=> CoA + Acetyl phosphate (R00230, EC 2.3.1.8). Catalysed by phosphate acetyltransferase: pta (MU858_27200).
Step 2: Acetyl phosphate <=> Acetate. ATP + Acetate <=> ADP + Acetyl phosphate (R00315, EC 2.7.2.1). Catalysed by acetate kinase: ackA (MU858_23595).

## Pentose phosphate pathway (Pentose phosphate cycle) (module M00004, partly present)
Step 1: beta-D-Glucose 6-phosphate <=> D-Glucono-1,5-lactone 6-phosphate. beta-D-Glucose 6-phosphate + NADP+ <=> D-Glucono-1,5-lactone 6-phosphate + NADPH + H+ (R02736, EC 1.1.1.363, 1.1.1.49). Catalysed by glucose-6-phosphate 1-dehydrogenase: zwf (MU858_17160). Alternatively: beta-D-Glucose 6-phosphate + NAD+ <=> D-Glucono-1,5-lactone 6-phosphate + NADH + H+ (R10907, EC 1.1.1.363). Catalysed by glucose-6-phosphate 1-dehydrogenase: zwf.
Step 2: D-Glucono-1,5-lactone 6-phosphate <=> 6-Phospho-D-gluconate. Reaction R02035.
Step 3: 6-Phospho-D-gluconate <=> D-Ribulose 5-phosphate. 6-Phospho-D-gluconate + NADP+ <=> D-Ribulose 5-phosphate + CO2 + NADPH + H+ (R01528, EC 1.1.1.44). Catalysed by 6-phosphogluconate dehydrogenase: gnd (MU858_11275), gnd (MU858_17155). Alternatively: 6-Phospho-D-gluconate + NAD+ <=> D-Ribulose 5-phosphate + CO2 + NADH + H+ (R10221, EC 1.1.1.343). Catalysed by 6-phosphogluconate dehydrogenase: gnd.
Step 4: D-Ribulose 5-phosphate <=> D-Xylulose 5-phosphate. Reaction R01529.
Step 5: From the product of step 3: D-Ribulose 5-phosphate <=> D-Ribose 5-phosphate. Reaction R01056 (rpiA), as in step 5 of module M00007.
Step 6: D-Ribose 5-phosphate + D-Xylulose 5-phosphate <=> Sedoheptulose 7-phosphate + D-Glyceraldehyde 3-phosphate. Reaction R01641 (tkt), as in step 3 of module M00007.
Step 7: Sedoheptulose 7-phosphate + D-Glyceraldehyde 3-phosphate <=> D-Erythrose 4-phosphate + D-Fructose 6-phosphate. Reaction R08575.
Step 8: D-Erythrose 4-phosphate + D-Xylulose 5-phosphate <=> D-Fructose 6-phosphate + D-Glyceraldehyde 3-phosphate. Reaction R01067 (tkt), as in step 1 of module M00007.
Step 9: D-Fructose 6-phosphate <=> alpha-D-Glucose 6-phosphate. Reaction R13199.
Step 10: alpha-D-Glucose 6-phosphate <=> beta-D-Glucose 6-phosphate. Reaction R02739.

## Tetrahydrofolate biosynthesis, mediated by ribA and trpF, GTP => THF (module M00840, partly present)
Step 1: GTP <=> 2,5-Diamino-6-(5-phospho-D-ribosylamino)pyrimidin-4(3H)-one. GTP + 4 H2O <=> Formate + 2,5-Diamino-6-(5-phospho-D-ribosylamino)pyrimidin-4(3H)-one + 2 Orthophosphate (R00425, EC 3.5.4.25). Catalysed by 3,4-dihydroxy 2-butanone 4-phosphate synthase / GTP cyclohydrolase II: ribBA (MU858_20660).
Step 2: 2,5-Diamino-6-(5-phospho-D-ribosylamino)pyrimidin-4(3H)-one <=> Dihydroneopterin phosphate. Reaction R11072.
Step 3: Dihydroneopterin phosphate <=> 7,8-Dihydroneopterin. Reaction R04621.
Step 4: 7,8-Dihydroneopterin <=> 6-(Hydroxymethyl)-7,8-dihydropterin. 7,8-Dihydroneopterin <=> Glycolaldehyde + 6-(Hydroxymethyl)-7,8-dihydropterin (R03504, EC 4.1.2.25). Catalysed by 7,8-dihydroneopterin aldolase/epimerase/oxygenase: folB (MU858_00410).
Step 5: 6-(Hydroxymethyl)-7,8-dihydropterin <=> 6-Hydroxymethyl-7,8-dihydropterin diphosphate. ATP + 6-(Hydroxymethyl)-7,8-dihydropterin <=> AMP + 6-Hydroxymethyl-7,8-dihydropterin diphosphate (R03503, EC 2.7.6.3). Catalysed by 2-amino-4-hydroxy-6-hydroxymethyldihydropteridine diphosphokinase: folK (MU858_00415).
Step 6: From the product of step 4: 6-(Hydroxymethyl)-7,8-dihydropterin <=> Dihydropteroate. 6-(Hydroxymethyl)-7,8-dihydropterin + 4-Aminobenzoate <=> Dihydropteroate + H2O (R03066, EC 2.5.1.15). Catalysed by dihydropteroate synthase: folP (MU858_00405).
Step 7: From the product of step 5: 6-Hydroxymethyl-7,8-dihydropterin diphosphate <=> Dihydropteroate. 6-Hydroxymethyl-7,8-dihydropterin diphosphate + 4-Aminobenzoate <=> Diphosphate + Dihydropteroate (R03067, EC 2.5.1.15). Catalysed by dihydropteroate synthase: folP.
Step 8: Dihydropteroate <=> Dihydrofolate. Reaction R02237.
Step 9: Dihydrofolate <=> Tetrahydrofolate. Tetrahydrofolate + NAD+ <=> Dihydrofolate + NADH + H+ (R00936, EC 1.5.1.3). Catalysed by dihydrofolate reductase: dfrA (MU858_11115). Alternatively: Tetrahydrofolate + NADP+ <=> Dihydrofolate + NADPH + H+ (R00939, EC 1.5.1.3). Catalysed by dihydrofolate reductase: dfrA.

## Heme biosynthesis, plants and bacteria, glutamate => heme (module M00121, partly present)
Step 1: L-Glutamate <=> L-Glutamyl-tRNA(Glu). tRNA(Glu) + L-Glutamate + ATP <=> L-Glutamyl-tRNA(Glu) + Diphosphate + AMP (R05578, EC 6.1.1.24). Catalysed by nondiscriminating glutamyl-tRNA synthetase: gltX (MU858_00555).
Step 2: L-Glutamyl-tRNA(Glu) <=> (S)-4-Amino-5-oxopentanoate. L-Glutamyl-tRNA(Glu) + NADPH + H+ <=> (S)-4-Amino-5-oxopentanoate + tRNA(Glu) + NADP+ (R04109, EC 1.2.1.70). Catalysed by glutamyl-tRNA reductase: hemA (MU858_22695).
Step 3: (S)-4-Amino-5-oxopentanoate <=> 5-Aminolevulinate. Reaction R02272.
Step 4: 5-Aminolevulinate <=> Porphobilinogen. 2 5-Aminolevulinate <=> Porphobilinogen + 2 H2O (R00036, EC 4.2.1.24). Catalysed by porphobilinogen synthase: hemB (MU858_22675).
Step 5: Porphobilinogen <=> Hydroxymethylbilane. 4 Porphobilinogen + H2O <=> Hydroxymethylbilane + 4 Ammonia (R00084, EC 2.5.1.61). Catalysed by hydroxymethylbilane synthase: hemC (MU858_22685).
Step 6: Hydroxymethylbilane <=> Uroporphyrinogen III. Hydroxymethylbilane <=> Uroporphyrinogen III + H2O (R03165, EC 4.2.1.75). Catalysed by uroporphyrinogen-III synthase: hemD (MU858_22680).
Step 7: Uroporphyrinogen III <=> Coproporphyrinogen III. Uroporphyrinogen III <=> Coproporphyrinogen III + 4 CO2 (R03197, EC 4.1.1.37). Catalysed by uroporphyrinogen decarboxylase: hemE (MU858_05495).
Step 8: Coproporphyrinogen III <=> Protoporphyrinogen IX. Reaction R03220 or R06895.
Step 9: Protoporphyrinogen IX <=> Protoporphyrin. Reaction R03222 or R09489 or R12605.
Step 10: Protoporphyrin <=> Heme. Reaction R00310.

## Ornithine-ammonia cycle (module M00978, partly present)
Step 1: Ammonia <=> L-Glutamine. ATP + L-Glutamate + Ammonia <=> ADP + Orthophosphate + L-Glutamine (R00253, EC 6.3.1.2). Catalysed by glutamine synthetase: glnA (MU858_18560).
Step 2: L-Glutamine <=> Carbamoyl phosphate. 2 ATP + L-Glutamine + HCO3- + H2O <=> 2 ADP + Orthophosphate + L-Glutamate + Carbamoyl phosphate (R00575, EC 6.3.5.5). Catalysed by carbamoyl-phosphate synthase large subunit: carB (MU858_19490).
Step 3: Carbamoyl phosphate <=> L-Citrulline. Reaction R01398 (argF), as in step 1 of module M00844.
Step 4: L-Citrulline <=> N-(L-Arginino)succinate. Reaction R01954 (argG), as in step 2 of module M00844.
Step 5: N-(L-Arginino)succinate <=> L-Arginine. Reaction R01086 (argH), as in step 3 of module M00844.
Step 6: L-Arginine <=> CO2 + Ammonia. Reaction R13308.

## De novo pyrimidine biosynthesis, glutamine (+ PRPP) => UMP (module M00051, partly present)
Step 1: L-Glutamine <=> Carbamoyl phosphate. Reaction R00575 (carB), as in step 2 of module M00978.
Step 2: Carbamoyl phosphate <=> N-Carbamoyl-L-aspartate. Reaction R01397.
Step 3: N-Carbamoyl-L-aspartate <=> (S)-Dihydroorotate. Reaction R01993.
Step 4: (S)-Dihydroorotate <=> Orotate. (S)-Dihydroorotate + NAD+ <=> Orotate + H+ + NADH (R01869, EC 1.3.1.14). Catalysed by dihydroorotate dehydrogenase electron transfer subunit: pyrK (MU858_19485); dihydroorotate dehydrogenase (NAD+) catalytic subunit: pyrD (MU858_19480).
Step 5: Orotate + 5-Phospho-alpha-D-ribose 1-diphosphate <=> Orotidine 5'-phosphate. Orotidine 5'-phosphate + Diphosphate <=> Orotate + 5-Phospho-alpha-D-ribose 1-diphosphate (R01870, EC 2.4.2.10). Catalysed by orotate phosphoribosyltransferase: pyrE (MU858_03115), pyrE (MU858_19470).
Step 6: Orotidine 5'-phosphate <=> UMP. Orotidine 5'-phosphate <=> UMP + CO2 (R00965, EC 4.1.1.23). Catalysed by orotidine-5'-phosphate decarboxylase: pyrF (MU858_19475).

## Deoxyribonucleotide biosynthesis, ADP/GDP/CDP/UDP => dATP/dGTP/dCTP/dUTP (module M00053, partly present)
Step 1: ADP <=> dADP. Reaction R02017.
Step 2: dADP <=> dATP. ATP + dADP <=> ADP + dATP (R01137, EC 2.7.4.6). Catalysed by nucleoside-diphosphate kinase: ndk.
Step 3: New starting compound: GDP <=> dGDP. Reaction R02019.
Step 4: dGDP <=> dGTP. ATP + dGDP <=> ADP + dGTP (R01857, EC 2.7.4.6). Catalysed by nucleoside-diphosphate kinase: ndk.
Step 5: New starting compound: CDP <=> dCDP. Reaction R02024.
Step 6: dCDP <=> dCTP. ATP + dCDP <=> ADP + dCTP (R02326, EC 2.7.4.6). Catalysed by nucleoside-diphosphate kinase: ndk.
Step 7: New starting compound: UDP <=> dUDP. Reaction R02018.
Step 8: dUDP <=> dUTP. ATP + dUDP <=> ADP + dUTP (R02331, EC 2.7.4.6). Catalysed by nucleoside-diphosphate kinase: ndk.

## C10-C20 isoprenoid biosynthesis, bacteria (module M00364, partly present)
Step 1: Dimethylallyl diphosphate + Isopentenyl diphosphate <=> Geranyl diphosphate. Dimethylallyl diphosphate + Isopentenyl diphosphate <=> Diphosphate + Geranyl diphosphate (R01658, EC 2.5.1.1). Catalysed by geranylgeranyl diphosphate synthase, type II: ispA (MU858_20975).
Step 2: Geranyl diphosphate + Isopentenyl diphosphate <=> trans,trans-Farnesyl diphosphate. Geranyl diphosphate + Isopentenyl diphosphate <=> Diphosphate + trans,trans-Farnesyl diphosphate (R02003, EC 2.5.1.10). Catalysed by geranylgeranyl diphosphate synthase, type II: ispA.
Step 3: trans,trans-Farnesyl diphosphate + Isopentenyl diphosphate <=> Geranylgeranyl diphosphate. trans,trans-Farnesyl diphosphate + Isopentenyl diphosphate <=> Diphosphate + Geranylgeranyl diphosphate (R02061, EC 2.5.1.29). Catalysed by geranylgeranyl diphosphate synthase, type II: ispA.

## Guanine ribonucleotide biosynthesis, IMP => GDP,GTP (module M00050, partly present)
Step 1: IMP <=> Xanthosine 5'-phosphate. Reaction R01130.
Step 2: Xanthosine 5'-phosphate <=> GMP. ATP + Xanthosine 5'-phosphate + Ammonia <=> AMP + Diphosphate + GMP (R01230, EC 6.3.5.2). Catalysed by GMP synthase (glutamine-hydrolysing): guaA (MU858_01505). Alternatively: ATP + Xanthosine 5'-phosphate + L-Glutamine + H2O <=> AMP + Diphosphate + GMP + L-Glutamate (R01231, EC 6.3.5.2). Catalysed by GMP synthase (glutamine-hydrolysing): guaA.
Step 3: GMP <=> GDP. Reaction R00332.
Step 4: GDP <=> GTP. ATP + GDP <=> ADP + GTP (R00330, EC 2.7.4.6). Catalysed by nucleoside-diphosphate kinase: ndk.

## Histidine degradation, histidine => N-formiminoglutamate => glutamate (module M00045, partly present)
Step 1: L-Histidine <=> Urocanate. L-Histidine <=> Urocanate + Ammonia (R01168, EC 4.3.1.3). Catalysed by histidine ammonia-lyase: hutH (MU858_18310).
Step 2: Urocanate <=> 4-Imidazolone-5-propanoate. 4-Imidazolone-5-propanoate <=> Urocanate + H2O (R02914, EC 4.2.1.49). Catalysed by urocanate hydratase: hutU (MU858_18305).
Step 3: 4-Imidazolone-5-propanoate <=> N-Formimino-L-glutamate. 4-Imidazolone-5-propanoate + H2O <=> N-Formimino-L-glutamate (R02288, EC 3.5.2.7). Catalysed by imidazolonepropionase: hutI (MU858_18300).
Step 4: N-Formimino-L-glutamate <=> N-Formyl-L-glutamate. Reaction R02286.
Step 5: N-Formyl-L-glutamate <=> L-Glutamate. Reaction R00525.

## NAD biosynthesis, aspartate => quinolinate => NAD (module M00115, partly present)
Step 1: L-Aspartate <=> Iminoaspartate. Reaction R00481 or R07410 or R07407.
Step 2: Iminoaspartate <=> Quinolinate. Quinolinate + 2 H2O + Orthophosphate <=> Iminoaspartate + Glycerone phosphate (R04292, EC 2.5.1.72). Catalysed by quinolinate synthase: nadA (MU858_22500).
